AGORA 1.03 Shigella sonnei Ss046: Plant polysaccharide degradation
Organism: Shigella sonnei Ss046
6 reactions and 6 genes.

1. Alpha-galactosidase (EC 3.2.1.22)
   Water + mannotriose (beta-1,4) ⇌ D-Galactose + Melibiose  (cytosol)
   Genes: g.720.peg.4051

2. a-galactosidase (stachyose)
   Water + Stachyose ⇌ D-Galactose + Raffinose  (cytosol)
   Genes: g.720.peg.4051

3. Raffinose galactohydrolase, EC 3.2.1, 3.2.1.22
   Water + Raffinose → D-Galactose + Sucrose  (cytosol)
   Genes: g.720.peg.4051

4. sucrose hydrolyzing enzyme, EC 2.4.1.10, 2.4.1.4, 2.4.1.9
   Water + Sucrose → D-Fructose + D-glucose  (cytosol)
   Genes: g.720.peg.309 or g.720.peg.5454 or g.720.peg.5526 or g.720.peg.808

5. raffinose hydrolyzing enzyme, EC 3.2.1.26
   Water + Raffinose → D-Fructose + Melibiose  (cytosol)
   Genes: g.720.peg.2680

6. a-galactosidase (melibiose), EC 3.2.1.22
   Water + Melibiose → D-Galactose + D-glucose  (cytosol)
   Genes: g.720.peg.4051

Genes: g.720.peg.4051, g.720.peg.2680, g.720.peg.309, g.720.peg.5454, g.720.peg.5526, g.720.peg.808